Valine, leucine and isoleucine biosynthesis in Pleurocapsa sp. PCC 7327
Subsystem of Path2Models BMID000000142719, a genome-scale metabolic model of Pleurocapsa sp. PCC 7327. It holds 24 reactions and 13 genes.
The model assigns no subsystems; reactions are grouped by the KEGG pathway of their KEGG reaction, so a group may be only a fragment of its pathway. Arrows are two-way because the pipeline did not curate directions.

1. R03898, EC 4.2.1.35
   H2O + citraconate(2-) <=> D-erythro-3-methylmalate(2-)  (intracellular)
   Genes: Ple7327_1897 or Ple7327_2426 or Ple7327_2513

2. (2R,3S)-3-methylmalate:NAD+ oxidoreductase, EC 1.1.1.85, 1.1.1.n5
   NADH(2-) + CO(2) + 2-oxobutanoate <=> D-erythro-3-methylmalate(2-) + NAD(+)  (intracellular)
   Genes: Ple7327_0541

3. 3-Isopropylmalate:NAD+ oxidoreductase, EC 1.1.1.85
   H(+) + NADH(2-) + (2S)-2-isopropyl-3-oxosuccinate(2-) <=> NAD(+) + (2R,3S)-3-isopropylmalate(2-)  (intracellular)
   Genes: Ple7327_0541

4. 3-Isopropylmalate hydro-lyase, EC 4.2.1.33
   (2R,3S)-3-isopropylmalate(2-) <=> 2-isopropylmaleate(2-) + H2O  (intracellular)
   Genes: Ple7327_1897 or Ple7327_2426 or Ple7327_2513

5. 2-Isopropylmalate hydro-lyase, EC 4.2.1.33
   (2S)-2-isopropylmalate(2-) <=> 2-isopropylmaleate(2-) + H2O  (intracellular)
   Genes: Ple7327_1897 or Ple7327_2426 or Ple7327_2513

6. L-leucine:NAD+ oxidoreductase (deaminating), EC 1.4.1.9
   H(+) + NADH(2-) + NH4(+) + 4-methyl-2-oxopentanoate <=> L-leucine zwitterion + H2O + NAD(+)  (intracellular)
   Genes: Ple7327_0556

7. L-Leucine:2-oxoglutarate aminotransferase, EC 2.6.1.42, 2.6.1.6, 2.6.1.67
   4-methyl-2-oxopentanoate + L-glutamate <=> L-leucine zwitterion + 2-oxoglutarate  (intracellular)
   Genes: Ple7327_0556

8. L-Valine:2-oxoglutarate aminotransferase, EC 2.6.1.42, 2.6.1.6
   3-methyl-2-oxobutanoate + L-glutamate <=> L-valine zwitterion + 2-oxoglutarate  (intracellular)
   Genes: Ple7327_0556

9. L-Isoleucine:2-oxoglutarate aminotransferase, EC 2.6.1.42, 2.6.1.67
   2-oxoglutarate + L-isoleucine zwitterion <=> (S)-3-methyl-2-oxovalerate + L-glutamate  (intracellular)
   Genes: Ple7327_0556

10. (R)-2,3-Dihydroxy-3-methylpentanoate hydro-lyase, EC 4.2.1.9
   H2O + (S)-3-methyl-2-oxovalerate <=> (2R,3R)-2,3-dihydroxy-3-methylpentanoate  (intracellular)
   Genes: Ple7327_3872

11. (R)-2,3-Dihydroxy-3-methylpentanoate:NADP+ oxidoreductase (isomerizing), EC 1.1.1.86
   H(+) + (R)-3-hydroxy-3-methyl-2-oxopentanoate + NADPH <=> (2R,3R)-2,3-dihydroxy-3-methylpentanoate + NADP(+)  (intracellular)
   Genes: Ple7327_4447

12. (R)-2,3-Dihydroxy-3-methylbutanoate:NADP+ oxidoreductase (isomerizing), EC 1.1.1.86
   H(+) + 3-hydroxy-3-methyl-2-oxobutanoate + NADPH <=> NADP(+) + 2,3-dihydroxy-3-methylbutanoate  (intracellular)
   Genes: Ple7327_4447

13. 2,3-Dihydroxy-3-methylbutanoate hydro-lyase, EC 4.2.1.9
   2,3-dihydroxy-3-methylbutanoate <=> H2O + 3-methyl-2-oxobutanoate  (intracellular)
   Genes: Ple7327_3872

14. acetyl-CoA:3-methyl-2-oxobutanoate C-acetyltransferase (thioester-hydrolysing, carboxymethyl-forming), EC 2.3.3.13, 4.1.3.12
   H2O + acetyl-CoA(4-) + 3-methyl-2-oxobutanoate <=> H(+) + CoA + (2S)-2-isopropylmalate(2-)  (intracellular)
   Genes: Ple7327_1132 or Ple7327_2263

15. L-Valine:pyruvate aminotransferase, EC 2.6.1.66
   3-methyl-2-oxobutanoate + L-alanine zwitterion <=> L-valine zwitterion + pyruvate  (intracellular)
   Genes: Ple7327_0556

16. pyruvate:2-oxobutanoate acetaldehydetransferase (decarboxylating), EC 2.2.1.6, 4.1.3.18
   H(+) + 2-oxobutanoate + pyruvate <=> (S)-2-hydroxy-2-ethyl-3-oxobutanoate + CO(2)  (intracellular)
   Genes: Ple7327_2233 or Ple7327_4117 or Ple7327_4243

17. (S)-2-Aceto-2-hydroxybutanoate:NADP+ oxidoreductase (isomerizing), EC 1.1.1.86, 5.4.99.3
   (S)-2-hydroxy-2-ethyl-3-oxobutanoate <=> (R)-3-hydroxy-3-methyl-2-oxopentanoate  (intracellular)
   Genes: Ple7327_4447

18. pyruvate:pyruvate acetaldehydetransferase (decarboxylating), EC 2.2.1.6, 4.1.3.18
   H(+) + 2 pyruvate <=> CO(2) + 2-acetyllactate  (intracellular)
   Genes: Ple7327_2233 or Ple7327_4117 or Ple7327_4243

19. 2-Acetolactate methylmutase, EC 1.1.1.86, 5.4.99.3
   3-hydroxy-3-methyl-2-oxobutanoate <=> 2-acetyllactate  (intracellular)
   Genes: Ple7327_4447

20. R01652, EC 1.1.1.85
   H(+) + (2S)-2-isopropyl-3-oxosuccinate(2-) <=> CO(2) + 4-methyl-2-oxopentanoate  (intracellular)
   Genes: Ple7327_0541

21. L-Valine:NAD+ oxidoreductase(deaminating), EC 1.4.1.23, 1.4.1.9
   H(+) + NADH(2-) + NH4(+) + 3-methyl-2-oxobutanoate <=> L-valine zwitterion + H2O + NAD(+)  (intracellular)
   Genes: Ple7327_0556

22. L-Isoleucine:NAD+ oxidoreductase(deaminating), EC 1.4.1.9
   H2O + L-isoleucine zwitterion + NAD(+) <=> H(+) + NADH(2-) + NH4(+) + (S)-3-methyl-2-oxovalerate  (intracellular)
   Genes: Ple7327_0556

23. L-threonine ammonia-lyase (2-oxobutanoate-forming), EC 4.3.1.19
   NH4(+) + 2-oxobutanoate <=> L-threonine zwitterion  (intracellular)
   Genes: Ple7327_2262

24. (R)-2-Methylmalate hydro-lyase, EC 4.2.1.35
   H2O + citraconate(2-) <=> D-citramalate(2-)  (intracellular)
   Genes: Ple7327_1897 or Ple7327_2426 or Ple7327_2513